SRR9274852.asm1 (Gibbons-Lab/2021_microbiome_course_data): Transport
Organism: an organism or community that the file does not name
165 reactions and 113 genes.
The model file names no subsystems; reactions are grouped by the subsystem or pathway that their identifiers have in BiGG, VMH, KEGG or MetaCyc, so a group may be only a fragment of its pathway.

reaction | equation | compartment | EC | gene rule | PMID
2 Phosphoglycolate transport inout via proton symport | 2-Phosphoglycolate [extracellular space] + H+ [extracellular space] ⇌ 2-Phosphoglycolate [cytosol] + H+ [cytosol] | several | - | - | -
3 methylbutanoic acid transport H symport | 3 methylbutanoic acid [cytosol] + H+ [cytosol] ⇌ 3 methylbutanoic acid [extracellular space] + H+ [extracellular space] | several | - | - | -
MNXR68734 | 4-Hydroxy-benzyl alcohol [extracellular space] ⇌ 4-Hydroxy-benzyl alcohol [cytosol] | several | - | - | -
Trans-4-Hydroxy-L-proline transport (transport mechanism unknown - evidence from biolog data) | Trans 4 Hydroxy L proline [extracellular space] ⇌ Trans 4 Hydroxy L proline [cytosol] | several | - | - | -
Acetoacetate transport (transport mechanism unknown - evidence from biolog data) | Acetoacetate [extracellular space] ⇌ Acetoacetate [cytosol] | several | - | - | -
N-Acetyl-D-glucosamine transport via PEP:Pyr PTS | N-Acetyl-D-glucosamine [extracellular space] + Phosphoenolpyruvate [cytosol] → N-Acetyl-D-glucosamine 6-phosphate [cytosol] + Pyruvate [cytosol] | several | - | k141_16_10 or k141_43_17 or (k141_16_10 and k141_43_17) | -
Galactose transport via PTS | D-Galactose [extracellular space] + Phosphoenolpyruvate [cytosol] ⇌ D-Galactose 6-phosphate [cytosol] + Pyruvate [cytosol] | several | - | k141_16_10 | -
L-alanine transport via ABC system | L-Alanine [extracellular space] + ATP [cytosol] + H2O [cytosol] → ADP [cytosol] + L-Alanine [cytosol] + H+ [cytosol] + Phosphate [cytosol] | several | - | k141_23_102 or k141_29_4 or k141_2_20 or k141_46_53 or (k141_41_100 and k141_41_99) | -
ARBT6Pt | Arbutin 6-phosphate [extracellular space] ⇌ Arbutin 6-phosphate [cytosol] | several | - | - | -
Arbutin transport via PEPPyr PTS | Arbutin [extracellular space] + Phosphoenolpyruvate [cytosol] → Arbutin 6-phosphate [cytosol] + Pyruvate [cytosol] | several | - | k141_16_10 or (k141_16_10 and k141_43_17) | -
L-arabinose transport via ABC system | L-Arabinose [extracellular space] + ATP [cytosol] + H2O [cytosol] → ADP [cytosol] + L-Arabinose [cytosol] + H+ [cytosol] + Phosphate [cytosol] | several | 3.6.3.17 | k141_14_14 or (k141_18_74 and k141_26_112 and k141_2_51) | -
L-arabinose transport via proton symport | L-Arabinose [extracellular space] + H+ [extracellular space] → L-Arabinose [cytosol] + H+ [cytosol] | several | - | k141_2_51 or k141_43_18 | -
L-ascorbate transport via PEP:Pyr PTS | L-Ascorbate [extracellular space] + Phosphoenolpyruvate [cytosol] → L-ascorbate-6-phosphate [cytosol] + Pyruvate [cytosol] | several | - | k141_16_10 | -
L asparagine reversible transport via proton symport | L-Asparagine [extracellular space] + H+ [extracellular space] → L-Asparagine [cytosol] + H+ [cytosol] | several | - | k141_31_31 | -
Arsenite transport via diffusion (extracellular to cytoplasm) | Arsenite [cytosol] ⇌ Arsenite [extracellular space] | several | - | - | -
L-aspartate transport via ABC system | L-Aspartate [extracellular space] + ATP [cytosol] + H2O [cytosol] → ADP [cytosol] + L-Aspartate [cytosol] + H+ [cytosol] + Phosphate [cytosol] | several | 3.6.3.21 | k141_23_102 or k141_29_4 or k141_2_20 or k141_46_53 or (k141_23_102 and k141_46_53) | -
L aspartate reversible transport via proton symport | L-Aspartate [extracellular space] + H+ [extracellular space] → L-Aspartate [cytosol] + H+ [cytosol] | several | - | k141_31_31 | -
Beta Alanine transport in via proton symport | Beta-Alanine [extracellular space] + H+ [extracellular space] → Beta-Alanine [cytosol] + H+ [cytosol] | several | - | k141_7_10 | -
Biotin ABC transporter | ATP [cytosol] + Biotin [extracellular space] + H2O [cytosol] → ADP [cytosol] + Biotin [cytosol] + H+ [cytosol] + Phosphate [cytosol] | several | - | k141_46_87 | -
Benzaldehyde transport | Benzaldehyde [cytosol] ⇌ Benzaldehyde [extracellular space] | several | - | - | -
Calcium efflux  via ABC system | ATP [cytosol] + Calcium [cytosol] + H2O [cytosol] → ADP [cytosol] + Calcium [extracellular space] + H+ [cytosol] + Phosphate [cytosol] | several | 3.6.3.8 | k141_41_234 | -
Cadmium transport out via ABC system | ATP [cytosol] + Cadmium [cytosol] + H2O [cytosol] → ADP [cytosol] + Cadmium [extracellular space] + H+ [cytosol] + Phosphate [cytosol] | several | 3.6.3.3, 3.6.3.46 | k141_41_116 | -
Cellobiose transport (transport mechanism unknown - evidence from biolog data) | Cellobiose [extracellular space] ⇌ Cellobiose [cytosol] | several | - | - | -
Cellobiose transport via ATP transporter | ATP [cytosol] + Cellobiose [extracellular space] + H2O [cytosol] → ADP [cytosol] + Cellobiose [cytosol] + H+ [cytosol] + Phosphate [cytosol] | several | - | k141_26_53 and k141_34_65 and k141_35_17 | -
Choline transport via ABC system | ATP [cytosol] + Choline [extracellular space] + H2O [cytosol] → ADP [cytosol] + Choline [cytosol] + H+ [cytosol] + Phosphate [cytosol] | several | - | k141_25_9 and k141_2_60 and k141_31_100 | -
COAt | Coenzyme A [extracellular space] ⇌ Coenzyme A [cytosol] | several | - | - | -
Cytosine transport in via proton symport | Cytosine [extracellular space] + H+ [extracellular space] → Cytosine [cytosol] + H+ [cytosol] | several | - | k141_14_46 or k141_14_48 | -
L-cysteine transport via ABC system | ATP [cytosol] + L-Cysteine [extracellular space] + H2O [cytosol] → ADP [cytosol] + L-Cysteine [cytosol] + H+ [cytosol] + Phosphate [cytosol] | several | 3.6.3.21 | k141_23_102 or k141_29_4 or k141_2_20 or k141_46_53 or (k141_46_51 and k141_46_53) | -
D-alanine transport via proton symport | D-Alanine [extracellular space] + H+ [extracellular space] → D-Alanine [cytosol] + H+ [cytosol] | several | - | k141_2_18 or k141_2_22 | -
Dextrin transport in via proton symport | Dextrin [extracellular space] + H+ [extracellular space] → Dextrin [cytosol] + H+ [cytosol] | several | - | - | -
Dipeptide transport via ABC system  ala asp | Ala L asp L [extracellular space] + ATP [cytosol] + H2O [cytosol] → ADP [cytosol] + Ala L asp L [cytosol] + H+ [cytosol] + Phosphate [cytosol] | several | - | k141_26_55 and k141_26_56 and k141_26_93 | -
Dipeptide transport via ABC system  gly glu | ATP [cytosol] + Gly glu L [extracellular space] + H2O [cytosol] → ADP [cytosol] + Gly glu L [cytosol] + H+ [cytosol] + Phosphate [cytosol] | several | - | k141_26_55 and k141_26_56 and k141_26_93 | -
Dipeptide transport via ABC system  met ala | ATP [cytosol] + H2O [cytosol] + Met L ala L C8H16N2O3S [extracellular space] → ADP [cytosol] + H+ [cytosol] + Met L ala L C8H16N2O3S [cytosol] + Phosphate [cytosol] | several | - | k141_26_55 and k141_26_56 and k141_26_93 | -
Dipeptide transport via ABC system  gly asp | ATP [cytosol] + Gly asp L [extracellular space] + H2O [cytosol] → ADP [cytosol] + Gly asp L [cytosol] + H+ [cytosol] + Phosphate [cytosol] | several | - | k141_26_55 and k141_26_56 and k141_26_93 | -
Dipeptide transport via ABC system  gly pro L | ATP [cytosol] + Gly pro L C7H12N2O3 [extracellular space] + H2O [cytosol] → ADP [cytosol] + Gly pro L C7H12N2O3 [cytosol] + H+ [cytosol] + Phosphate [cytosol] | several | - | k141_26_55 and k141_26_56 and k141_26_93 | -
Dipeptide transport via ABC system  cgly | ATP [cytosol] + Cys Gly [extracellular space] + H2O [cytosol] → ADP [cytosol] + Cys Gly [cytosol] + H+ [cytosol] + Phosphate [cytosol] | several | - | k141_26_55 and k141_26_56 and k141_26_93 | -
Dipeptide transport via ABC system  ala glu | Ala L glu L [extracellular space] + ATP [cytosol] + H2O [cytosol] → ADP [cytosol] + Ala L glu L [cytosol] + H+ [cytosol] + Phosphate [cytosol] | several | - | k141_26_55 and k141_26_56 and k141_26_93 | -
Dipeptide transport via ABC system  gly asn | ATP [cytosol] + Gly asn L [extracellular space] + H2O [cytosol] → ADP [cytosol] + Gly asn L [cytosol] + H+ [cytosol] + Phosphate [cytosol] | several | - | k141_26_55 and k141_26_56 and k141_26_93 | -
5-Deoxy-D-ribose transport by diffusion | 5'-deoxyribose [cytosol] → 5'-deoxyribose [extracellular space] | several | - | - | -
D-serine transport via proton symport | H+ [extracellular space] + D-Serine [extracellular space] → H+ [cytosol] + D-Serine [cytosol] | several | - | k141_2_18 or k141_2_22 | -
1-deoxy-d-xyluose transport | 1-deoxy-D-xylulose [extracellular space] ⇌ 1-deoxy-D-xylulose [periplasm] | several | - | - | -
Iron (II) transport via ABC system | ATP [cytosol] + Fe2+ [extracellular space] + H2O [cytosol] → ADP [cytosol] + Fe2+ [cytosol] + H+ [cytosol] + Phosphate [cytosol] | several | - | k141_24_97 or k141_31_20 or k141_31_53 or k141_34_76 | -
Iron (III) transport via ABC system | ATP [cytosol] + Iron (Fe3+) [extracellular space] + H2O [cytosol] → ADP [cytosol] + Iron (Fe3+) [cytosol] + H+ [cytosol] + Phosphate [cytosol] | several | 3.6.3.30 | k141_14_106 or k141_24_56 or k141_31_20 or k141_35_21 or k141_42_2 | -
Ferric iron uptake, plasma membrane | Iron (Fe3+) [extracellular space] ⇌ Iron (Fe3+) [cytosol] | several | - | k141_41_30 | -
Iron  III  dicitrate transport via ABC system | ATP [cytosol] + 2 Citrate [extracellular space] + Iron (Fe3+) [extracellular space] + H2O [cytosol] → ADP [cytosol] + 2 Citrate [cytosol] + Iron (Fe3+) [cytosol] + H+ [cytosol] + Phosphate [cytosol] | several | - | k141_24_97 or k141_42_13 or k141_46_63 | -
D-fructose transport via PEP:Pyr PTS | D-Fructose [extracellular space] + Phosphoenolpyruvate [cytosol] → D-Fructose 1-phosphate [cytosol] + Pyruvate [cytosol] | several | - | k141_16_10 | -
D-fructose transport in via proton symport (periplasm) | D-Fructose [periplasm] + H+ [periplasm] → D-Fructose [cytosol] + H+ [cytosol] | several | - | k141_43_18 | -
Galactitol transport via PEP:Pyr PTS | Galactitol [extracellular space] + Phosphoenolpyruvate [cytosol] → Galactitol 1-phosphate [cytosol] + Pyruvate [cytosol] | several | - | k141_16_10 | -
D-galactose transport via ABC system | ATP [cytosol] + D-Galactose [extracellular space] + H2O [cytosol] → ADP [cytosol] + D-Galactose [cytosol] + H+ [cytosol] + Phosphate [cytosol] | several | 3.6.3.17 | k141_23_114 or k141_43_10 | -
D galactose transport in via proton symport | D-Galactose [extracellular space] + H+ [extracellular space] → D-Galactose [cytosol] + H+ [cytosol] | several | - | k141_24_118 or k141_43_18 | -
D-glucosamine transport via PEP:Pyr PTS | D-Glucosamine [extracellular space] + Phosphoenolpyruvate [cytosol] → D-Glucosamine 6-phosphate [cytosol] + Pyruvate [cytosol] | several | - | k141_16_10 or k141_43_17 | -
D-glucose transport via ABC system | ATP [cytosol] + D-Glucose [extracellular space] + H2O [cytosol] → ADP [cytosol] + D-Glucose [cytosol] + H+ [cytosol] + Phosphate [cytosol] | several | 3.6.3.17 | k141_43_10 or (k141_26_113 and k141_41_229) or (k141_2_52 and k141_30_6) or (k141_14_14 and k141_26_112 and k141_41_229 and k141_42_33) | -
D-glucose transport via PEP:Pyr PTS | D-Glucose [extracellular space] + Phosphoenolpyruvate [cytosol] → D-Glucose 6-phosphate [cytosol] + Pyruvate [cytosol] | several | - | k141_16_10 or k141_43_17 or (k141_16_10 and k141_43_17) | -
L-glutamine transport via ABC system | ATP [cytosol] + L-Glutamine [extracellular space] + H2O [cytosol] → ADP [cytosol] + L-Glutamine [cytosol] + H+ [cytosol] + Phosphate [cytosol] | several | 3.6.3.21 | k141_18_43 or k141_23_102 or k141_29_4 or k141_2_20 or k141_46_53 or (k141_18_43 and k141_23_103) or (k141_23_102 and k141_29_5) or (k141_29_4 and k141_46_52) or (k141_23_102 and k141_23_103 and k141_23_104 and k141_46_53) or (k141_46_50 and k141_46_51 and k141_46_52 and k141_46_53) | -
Glucan transport via ATP transporter | ATP [cytosol] + Beta-1,3/1,4-glucan (Barley, n=6, Glc beta1->3,4 Glc) [extracellular space] + H2O [cytosol] → ADP [cytosol] + Beta-1,3/1,4-glucan (Barley, n=6, Glc beta1->3,4 Glc) [cytosol] + H+ [cytosol] + Phosphate [cytosol] | several | - | - | -
Glucan transport via ATP transporter | ATP [cytosol] + Beta-1,3/1,4-glucan (Barley, n=4, Glc beta1->3,4 Glc) [extracellular space] + H2O [cytosol] → ADP [cytosol] + Beta-1,3/1,4-glucan (Barley, n=4, Glc beta1->3,4 Glc) [cytosol] + H+ [cytosol] + Phosphate [cytosol] | several | - | - | -
L-glutamate transport via ABC system | ATP [cytosol] + L-Glutamate [extracellular space] + H2O [cytosol] → ADP [cytosol] + L-Glutamate [cytosol] + H+ [cytosol] + Phosphate [cytosol] | several | 3.6.3.21 | k141_23_102 or k141_29_4 or k141_2_20 or k141_46_53 or (k141_23_102 and k141_29_5) or (k141_23_102 and k141_46_53) | -
L glutamate transport via proton symport  reversible | L-Glutamate [extracellular space] + H+ [extracellular space] → L-Glutamate [cytosol] + H+ [cytosol] | several | - | k141_31_31 | -
Glycine betaine transport via ABC system | ATP [cytosol] + Glycine betaine [extracellular space] + H2O [cytosol] → ADP [cytosol] + Glycine betaine [cytosol] + H+ [cytosol] + Phosphate [cytosol] | several | - | k141_34_32 or (k141_25_9 and k141_2_60 and k141_31_100) | -
Sn-Glycerol 3-phosphate transport via ABC system | ATP [cytosol] + Glycerol 3-phosphate [extracellular space] + H2O [cytosol] → ADP [cytosol] + Glycerol 3-phosphate [cytosol] + H+ [cytosol] + Phosphate [cytosol] | several | 3.6.3.20 | (k141_2_10 and k141_2_52) or (k141_2_52 and k141_41_229 and k141_42_33) | -
Glycine transport via ABC system | ATP [cytosol] + Glycine [periplasm] + H2O [cytosol] → ADP [cytosol] + Glycine [cytosol] + H+ [cytosol] + Phosphate [cytosol] | several | - | (k141_23_102 and k141_23_104 and k141_46_52) or (k141_41_100 and k141_41_101 and k141_41_102 and k141_41_97 and k141_41_99) | -
Glutathione transport | ATP [cytosol] + Reduced glutathione [extracellular space] + H2O [cytosol] → ADP [cytosol] + Reduced glutathione [cytosol] + H+ [cytosol] + Phosphate [cytosol] | several | - | k141_26_93 or (k141_23_102 and k141_46_53) or (k141_26_54 and k141_26_93) or (k141_26_55 and k141_26_93) or (k141_46_51 and k141_46_53) or (k141_18_69 and k141_18_70 and k141_26_93) or (k141_26_54 and k141_26_55 and k141_26_93) | -
H2s transport (diffusion) | Hydrogen sulfide [cytosol] ⇌ Hydrogen sulfide [extracellular space] | several | - | none (spontaneous) | -
Hexanesulfonate transport via ABC system | ATP [cytosol] + H2O [cytosol] + Hexanesulfonate [extracellular space] → ADP [cytosol] + H+ [cytosol] + Hexanesulfonate [cytosol] + Phosphate [cytosol] | several | - | k141_14_59 | -
L-histidine transport via ABC system | ATP [cytosol] + H2O [cytosol] + L-Histidine [extracellular space] → ADP [cytosol] + H+ [cytosol] + L-Histidine [cytosol] + Phosphate [cytosol] | several | 3.6.3.21 | k141_23_102 or k141_29_4 or k141_2_20 or k141_46_53 | -
L histidine reversible transport via proton symport | H+ [extracellular space] + L-Histidine [extracellular space] → H+ [cytosol] + L-Histidine [cytosol] | several | - | k141_7_10 | -
Hydroxymethl pyrimidine phosphate ABC transport | 4-Amino-5-hydroxymethyl-2-methylpyrimidine [extracellular space] + ATP [cytosol] + H2O [cytosol] → 4-Amino-5-hydroxymethyl-2-methylpyrimidine [cytosol] + ADP [cytosol] + H+ [cytosol] + Phosphate [cytosol] | several | - | k141_24_23 | -
L-isoleucine transport via ABC system | ATP [cytosol] + H2O [cytosol] + L-Isoleucine [extracellular space] → ADP [cytosol] + H+ [cytosol] + L-Isoleucine [cytosol] + Phosphate [cytosol] | several | - | k141_23_102 or k141_29_4 or k141_2_20 or k141_46_53 or (k141_41_100 and k141_41_99) | -
L isoleucine reversible transport via proton symport | H+ [extracellular space] + L-Isoleucine [extracellular space] → H+ [cytosol] + L-Isoleucine [cytosol] | several | - | k141_31_76 or k141_45_22 or (k141_45_21 and k141_45_22) | -
Myo-Inositol transport (transport mechanism unknown - evidence from biolog data) | Myo-Inositol [extracellular space] ⇌ Myo-Inositol [cytosol] | several | - | - | -
Inositol transport in via ABC transport | ATP [cytosol] + H2O [cytosol] + Myo-Inositol [extracellular space] → ADP [cytosol] + H+ [cytosol] + Myo-Inositol [cytosol] + Phosphate [cytosol] | several | - | k141_41_229 | -
Inositol transport in via proton symport | H+ [extracellular space] + Myo-Inositol [extracellular space] → H+ [cytosol] + Myo-Inositol [cytosol] | several | - | k141_26_63 or k141_43_18 | -
Lactose transport via ABC system (import) | ATP [cytosol] + H2O [cytosol] + Lactose [extracellular space] → ADP [cytosol] + H+ [cytosol] + Lactose [cytosol] + Phosphate [cytosol] | several | - | (k141_18_80 and k141_2_10) or (k141_2_52 and k141_30_6) | -
Cysteate transport via ABC system | L-Cysteate [extracellular space] + ATP [cytosol] + H2O [cytosol] → L-Cysteate [cytosol] + ADP [cytosol] + H+ [cytosol] + Phosphate [cytosol] | several | - | k141_14_59 | -
L-leucine transport via ABC system | ATP [cytosol] + H2O [cytosol] + L-Leucine [extracellular space] → ADP [cytosol] + H+ [cytosol] + L-Leucine [cytosol] + Phosphate [cytosol] | several | - | k141_23_102 or k141_29_4 or k141_2_20 or k141_46_53 or (k141_41_100 and k141_41_99) | -
L-leucine transport in via sodium symport | L-Leucine [periplasm] + Sodium [periplasm] ⇌ L-Leucine [cytosol] + Sodium [cytosol] | several | - | k141_31_76 | -
L leucine reversible transport via proton symport | H+ [extracellular space] + L-Leucine [extracellular space] → H+ [cytosol] + L-Leucine [cytosol] | several | - | k141_18_59 or k141_31_76 or k141_45_22 or (k141_45_21 and k141_45_22) | -
Lipoate transport via proton symport | H+ [extracellular space] + Lipoate [extracellular space] → H+ [cytosol] + Lipoate [cytosol] | several | - | k141_27_37 | -
Laminoribiose transport via ABC-transporter | ATP [cytosol] + H2O [cytosol] + Laminaribiose [extracellular space] → ADP [cytosol] + H+ [cytosol] + Laminaribiose [cytosol] + Phosphate [cytosol] | several | - | k141_43_10 | -
MALTHPabc | ATP [cytosol] + H2O [cytosol] + Maltoheptaose [extracellular space] → ADP [cytosol] + H+ [cytosol] + Maltoheptaose [cytosol] + Phosphate [cytosol] | several | - | k141_26_113 and k141_41_229 | -
Maltohexaose transport via ABC system | ATP [cytosol] + H2O [cytosol] + Maltohexaose [extracellular space] → ADP [cytosol] + H+ [cytosol] + Maltohexaose [cytosol] + Phosphate [cytosol] | several | - | k141_18_74 and k141_2_51 and k141_2_52 and k141_41_229 | -
Maltotriose transport via ABC system | ATP [cytosol] + H2O [cytosol] + Maltotriose [extracellular space] → ADP [cytosol] + H+ [cytosol] + Maltotriose [cytosol] + Phosphate [cytosol] | several | 3.6.3 | k141_2_52 or k141_43_10 or (k141_18_74 and k141_2_51 and k141_2_52 and k141_41_229) | -
Maltose transport via ABC system | ATP [cytosol] + H2O [cytosol] + Maltose [extracellular space] → ADP [cytosol] + H+ [cytosol] + Maltose [cytosol] + Phosphate [cytosol] | several | 3.6.3.19 | k141_2_52 or k141_41_229 or k141_43_10 or (k141_26_113 and k141_2_52) or (k141_26_113 and k141_41_229) or (k141_2_51 and k141_2_52) or (k141_2_52 and k141_30_6) or (k141_30_5 and k141_42_33) or (k141_18_74 and k141_2_51 and k141_2_52) or (k141_14_14 and k141_26_112 and k141_41_229 and k141_42_33) | -
Maltose transport via PEP:Pyr PTS | Maltose [extracellular space] + Phosphoenolpyruvate [cytosol] → Maltose 6'-phosphate [cytosol] + Pyruvate [cytosol] | several | - | k141_16_10 or k141_43_17 | -
D-Malate transport (transport mechanism unknown - evidence from biolog data) | D-Malate [extracellular space] ⇌ D-Malate [cytosol] | several | - | - | -
Mannobiose transport via ABC transporter | ATP [cytosol] + H2O [cytosol] + Mannobiose (beta-1,4) [extracellular space] → ADP [cytosol] + H+ [cytosol] + Mannobiose (beta-1,4) [cytosol] + Phosphate [cytosol] | several | - | k141_26_53 and k141_34_65 and k141_35_17 | -
Mannotriose transport via ABC transporter | ATP [cytosol] + H2O [cytosol] + Mannotriose (beta-1,4) [extracellular space] → ADP [cytosol] + H+ [cytosol] + Mannotriose (beta-1,4) [cytosol] + Phosphate [cytosol] | several | - | k141_26_53 and k141_34_65 and k141_35_17 | -
D-mannose transport via PEP:Pyr PTS | D-Mannose [extracellular space] + Phosphoenolpyruvate [cytosol] → D-Mannose 6-phosphate [cytosol] + Pyruvate [cytosol] | several | - | k141_16_10 | -
Melibiose transport via ABC system (import) | ATP [cytosol] + H2O [cytosol] + Melibiose [extracellular space] → ADP [cytosol] + H+ [cytosol] + Melibiose [cytosol] + Phosphate [cytosol] | several | - | k141_43_10 | -
D-methionine transport via ABC system | ATP [cytosol] + H2O [cytosol] + D-Methionine [extracellular space] → ADP [cytosol] + H+ [cytosol] + D-Methionine [cytosol] + Phosphate [cytosol] | several | - | k141_25_8 or (k141_14_73 and k141_25_8) or (k141_25_8 and k141_25_9) or (k141_23_102 and k141_29_5 and k141_46_53) or (k141_25_7 and k141_25_8 and k141_25_9) | -
L-Methionine S-oxide transport via ABC system | ATP [cytosol] + H2O [cytosol] + L-Methionine Sulfoxide [extracellular space] → ADP [cytosol] + H+ [cytosol] + L-Methionine Sulfoxide [cytosol] + Phosphate [cytosol] | several | - | k141_25_9 or (k141_25_7 and k141_25_9) | -
L-Methionine R-oxide transport via ABC system | ATP [cytosol] + H2O [cytosol] + L-methionine-R-sulfoxide [extracellular space] → ADP [cytosol] + H+ [cytosol] + L-methionine-R-sulfoxide [cytosol] + Phosphate [cytosol] | several | - | k141_25_9 or (k141_25_7 and k141_25_9) | -
L methionine R oxide transport via ABC system | ATP [cytosol] + H2O [cytosol] + L methionine R oxide [extracellular space] → ADP [cytosol] + H+ [cytosol] + L methionine R oxide [cytosol] + Phosphate [cytosol] | several | - | k141_25_8 or (k141_23_102 and k141_29_5 and k141_46_53) | -
L methionine S oxide transport via ABC system | ATP [cytosol] + H2O [cytosol] + L Methionine S oxide [extracellular space] → ADP [cytosol] + H+ [cytosol] + L Methionine S oxide [cytosol] + Phosphate [cytosol] | several | - | k141_25_8 or (k141_23_102 and k141_29_5 and k141_46_53) | -
L-methionine transport via ABC system | ATP [cytosol] + H2O [cytosol] + L-Methionine [extracellular space] → ADP [cytosol] + H+ [cytosol] + L-Methionine [cytosol] + Phosphate [cytosol] | several | - | k141_23_102 or k141_25_8 or k141_25_9 or k141_29_4 or k141_2_20 or k141_46_53 or (k141_25_8 and k141_25_9) or (k141_23_102 and k141_29_5 and k141_46_53) or (k141_25_7 and k141_25_8 and k141_25_9) | -
Mannitol transport via PEP:Pyr PTS | D-Mannitol [extracellular space] + Phosphoenolpyruvate [cytosol] → D-Mannitol 1-phosphate [cytosol] + Pyruvate [cytosol] | several | - | k141_16_10 | -
Methanesulfonate transport via ABC system | ATP [cytosol] + H2O [cytosol] + Methanesulfonate [extracellular space] → ADP [cytosol] + H+ [cytosol] + Methanesulfonate [cytosol] + Phosphate [cytosol] | several | - | k141_14_59 | -
Nickel transport via ABC system | ATP [cytosol] + H2O [cytosol] + Nickel [extracellular space] → ADP [cytosol] + H+ [cytosol] + Nickel [cytosol] + Phosphate [cytosol] | several | 3.6.3.24 | k141_25_8 or k141_26_95 or (k141_18_67 and k141_26_54 and k141_26_95) | -
OXAt_1 | Oxalate [extracellular space] ⇌ Oxalate [cytosol] | several | - | - | -
L phenylalanine reversible transport via proton symport | H+ [extracellular space] + L-Phenylalanine [extracellular space] → H+ [cytosol] + L-Phenylalanine [cytosol] | several | - | k141_2_22 or (k141_17_10 and k141_2_18) | -
Phosphate transport via ABC system | ATP [cytosol] + H2O [cytosol] + Phosphate [extracellular space] → ADP [cytosol] + H+ [cytosol] + 2 Phosphate [cytosol] | several | 3.6.3.27 | k141_14_72 or k141_14_73 or k141_14_74 or (k141_14_72 and k141_14_73) or (k141_14_72 and k141_14_74) or (k141_14_72 and k141_14_73 and k141_14_74) or (k141_14_72 and k141_14_73 and k141_14_75) or (k141_14_72 and k141_14_73 and k141_14_74 and k141_14_75) | -
Propanoyl phosphate transport (transport mechanism unknown - evidence from biolog data) | Propanoyl phosphate [extracellular space] ⇌ Propanoyl phosphate [cytosol] | several | - | - | -
Diphosphate transport in via ABC system | ATP [cytosol] + H2O [cytosol] + Diphosphate [extracellular space] → ADP [cytosol] + H+ [cytosol] + Phosphate [cytosol] + Diphosphate [cytosol] | several | - | k141_14_72 | -
Diphosphate transporter, | H+ [extracellular space] + Diphosphate [extracellular space] → H+ [cytosol] + Diphosphate [cytosol] | several | - | k141_34_27 | -
Tripeptide Opp3 transport | ATP [cytosol] + H2O [cytosol] + Proline-histidine-glutamine tripeptide [extracellular space] → ADP [cytosol] + H+ [cytosol] + Phosphate [cytosol] + Proline-histidine-glutamine tripeptide [cytosol] | several | - | k141_26_53 and k141_26_55 and k141_26_93 | -
L-proline transport via ABC system | ATP [cytosol] + H2O [cytosol] + L-Proline [extracellular space] → ADP [cytosol] + H+ [cytosol] + Phosphate [cytosol] + L-Proline [cytosol] | several | - | k141_23_102 or k141_29_4 or k141_2_20 or k141_34_32 or k141_46_53 | -
Putrescine transport via ABC system | ATP [cytosol] + H2O [cytosol] + Putrescine [extracellular space] → ADP [cytosol] + H+ [cytosol] + Phosphate [cytosol] + Putrescine [cytosol] | several | 3.6.3.31 | k141_14_106 or k141_14_19 or k141_29_11 or k141_2_70 or k141_41_25 or k141_46_63 or (k141_29_11 and k141_42_34) | -
Agmatine/putrescine antiporter (periplasm) | Agmatine [periplasm] + Putrescine [cytosol] ⇌ Agmatine [cytosol] + Putrescine [periplasm] | several | - | k141_2_18 | -
Riboflavin transport in via proton symport | H+ [extracellular space] + Riboflavin C17H20N4O6 [extracellular space] → H+ [cytosol] + Riboflavin C17H20N4O6 [cytosol] | several | - | k141_46_87 | -
L-Rhamnose transport (transport mechanism unknown - evidence from biolog data) | L-Rhamnose [extracellular space] ⇌ L-Rhamnose [cytosol] | several | - | - | -
L-rhamnose transport (ATP-dependent) | ATP [cytosol] + H2O [cytosol] + L-Rhamnose [extracellular space] → ADP [cytosol] + H+ [cytosol] + Phosphate [cytosol] + L-Rhamnose [cytosol] | several | - | k141_26_53 and k141_26_93 and k141_26_96 | -
Tripeptide transport | ATP [cytosol] + H2O [cytosol] + Serine-glutamine-glycine tripeptide [extracellular space] → ADP [cytosol] + H+ [cytosol] + Phosphate [cytosol] + Serine-glutamine-glycine tripeptide [cytosol] | several | - | k141_26_53 and k141_26_55 and k141_26_93 | -
L-serine transport via ABC system (periplasm) | ATP [cytosol] + H2O [cytosol] + L-Serine [periplasm] → ADP [cytosol] + H+ [cytosol] + Phosphate [cytosol] + L-Serine [cytosol] | several | - | k141_41_100 and k141_41_101 and k141_41_102 and k141_41_97 and k141_41_99 | -
L serine reversible transport via proton symport | H+ [extracellular space] + L-Serine [extracellular space] → H+ [cytosol] + L-Serine [cytosol] | several | - | k141_2_18 or k141_2_22 or k141_31_31 | -
SKMt2 | H+ [extracellular space] + Shikimate [extracellular space] → H+ [cytosol] + Shikimate [cytosol] | several | - | k141_41_93 | -
Siderophore Mediated Iron Acquisition: Staphyloferrin A transport via ABC | ATP [cytosol] + H2O [cytosol] + Iron bound extracellular staphyloferrin B [extracellular space] → ADP [cytosol] + Fe2+ [cytosol] + H+ [cytosol] + Phosphate [cytosol] + Staphyloferrin B [cytosol] | several | - | k141_24_97 | -
STFRNBt | Staphyloferrin B [cytosol] → Staphyloferrin B [extracellular space] | several | - | - | -
Siderophore Mediated Iron Acquisition: Staphyloferrin B transport via ABC | ATP [cytosol] + H2O [cytosol] + Iron bound extracellular staphyloferrin A [extracellular space] → ADP [cytosol] + Fe2+ [cytosol] + H+ [cytosol] + Phosphate [cytosol] + Staphyloferrin A [cytosol] | several | - | k141_24_97 | -
Siderophore Mediated Iron Acquisition: Staphyloferrin A export | ATP [cytosol] + H2O [cytosol] + Staphyloferrin A [cytosol] → ADP [cytosol] + H+ [cytosol] + Phosphate [cytosol] + Staphyloferrin A [extracellular space] | several | - | k141_24_97 | -
Spermidine transport via ABC system | ATP [cytosol] + H2O [cytosol] + Spermidine [extracellular space] → ADP [cytosol] + H+ [cytosol] + Phosphate [cytosol] + Spermidine [cytosol] | several | 3.6.3.31 | k141_14_106 or k141_14_19 or k141_29_11 or k141_2_70 or k141_42_34 | -
Sucrose ABC transporter (periplasm) | ATP [cytosol] + H2O [cytosol] + Sucrose [periplasm] → ADP [cytosol] + H+ [cytosol] + Phosphate [cytosol] + Sucrose [cytosol] | several | - | k141_26_113 and k141_2_52 and k141_41_229 | -
Sucrose transport via PEP:Pyr PTS | Phosphoenolpyruvate [cytosol] + Sucrose [extracellular space] → Pyruvate [cytosol] + Sucrose 6-phosphate [cytosol] | several | - | k141_16_10 or k141_43_17 or (k141_16_10 and k141_43_17) | -
Sulfate transport via ABC system | ATP [cytosol] + H2O [cytosol] + Sulfate [extracellular space] → ADP [cytosol] + H+ [cytosol] + Phosphate [cytosol] + Sulfate [cytosol] | several | 3.6.3.25 | k141_14_106 or k141_18_43 or k141_31_100 or (k141_14_106 and k141_42_33) | -
Sulfur diffusion | Sulfur [extracellular space] ⇌ Sulfur [cytosol] | several | - | none (spontaneous) | -
L-tartrate transport (transport mechanism unknown - evidence from biolog data) | L-tartrate [extracellular space] ⇌ L-tartrate [cytosol] | several | - | - | -
Taurine transport via ABC system | ATP [cytosol] + H2O [cytosol] + Taurine [extracellular space] → ADP [cytosol] + H+ [cytosol] + Phosphate [cytosol] + Taurine [cytosol] | several | 3.6.3.36 | k141_14_59 or k141_31_100 | -
Thiamine transport via ABC system | ATP [cytosol] + H2O [cytosol] + Thiamin [extracellular space] → ADP [cytosol] + H+ [cytosol] + Phosphate [cytosol] + Thiamin [cytosol] | several | - | k141_24_23 | -
L threonine reversible transport via proton symport | H+ [extracellular space] + L-Threonine [extracellular space] → H+ [cytosol] + L-Threonine [cytosol] | several | - | k141_2_22 | -
Trehalose  transport via ABC system | ATP [cytosol] + H2O [cytosol] + Trehalose [extracellular space] → ADP [cytosol] + H+ [cytosol] + Phosphate [cytosol] + Trehalose [cytosol] | several | - | k141_2_52 or (k141_26_113 and k141_41_229) | -
Trehalose transport via PEP:Pyr PTS | Phosphoenolpyruvate [cytosol] + Trehalose [extracellular space] → Pyruvate [cytosol] + Alpha,alpha'-Trehalose 6-phosphate [cytosol] | several | 2.7.1.69 | k141_16_10 | -
L tryptophan reversible transport via proton symport | H+ [extracellular space] + L-Tryptophan [extracellular space] → H+ [cytosol] + L-Tryptophan [cytosol] | several | - | k141_2_18 or k141_2_22 | -
Thiosulfate transport via ABC system | ATP [cytosol] + H2O [cytosol] + Thiosulfate [extracellular space] → ADP [cytosol] + H+ [cytosol] + Phosphate [cytosol] + Thiosulfate [cytosol] | several | 3.6.3.25 | k141_18_43 | -
L tyrosine reversible transport via proton symport | H+ [extracellular space] + L-Tyrosine [extracellular space] → H+ [cytosol] + L-Tyrosine [cytosol] | several | - | k141_2_18 or k141_2_22 | -
Urate permease | H+ [extracellular space] + Urate [extracellular space] → H+ [cytosol] + Urate [cytosol] | several | - | k141_34_42 | -
Uracil transport in via proton symport | H+ [extracellular space] + Uracil [extracellular space] → H+ [cytosol] + Uracil [cytosol] | several | - | k141_34_21 | -
L-valine transport via ABC system | ATP [cytosol] + H2O [cytosol] + L-Valine [extracellular space] → ADP [cytosol] + H+ [cytosol] + Phosphate [cytosol] + L-Valine [cytosol] | several | - | k141_23_102 or k141_29_4 or k141_2_20 or k141_46_53 or (k141_41_100 and k141_41_99) | -
L valine reversible transport via proton symport | H+ [extracellular space] + L-Valine [extracellular space] → H+ [cytosol] + L-Valine [cytosol] | several | - | k141_18_59 or k141_31_76 or k141_45_22 or (k141_45_21 and k141_45_22) | -
Xanthine transport in via proton symport | H+ [extracellular space] + Xanthine [extracellular space] → H+ [cytosol] + Xanthine [cytosol] | several | - | k141_34_42 | -
Xylotriose ABC transport | ATP [cytosol] + H2O [cytosol] + Xylotriose [extracellular space] → ADP [cytosol] + H+ [cytosol] + Phosphate [cytosol] + Xylotriose [cytosol] | several | - | k141_34_47 | -
Oligo-xylan ABC transport | ATP [cytosol] + H2O [cytosol] + Xylan (4 backbone units, 1 glcur side chain) [extracellular space] → ADP [cytosol] + H+ [cytosol] + Phosphate [cytosol] + Xylan (4 backbone units, 1 glcur side chain) [cytosol] | several | - | k141_34_47 or (k141_26_53 and k141_26_93 and k141_35_17) | -
Xylobiose ABC transport | ATP [cytosol] + H2O [cytosol] + Xylobiose [extracellular space] → ADP [cytosol] + H+ [cytosol] + Phosphate [cytosol] + Xylobiose [cytosol] | several | - | k141_34_47 | -
D-xylose transport via ABC system | ATP [cytosol] + H2O [cytosol] + D-Xylose [extracellular space] → ADP [cytosol] + H+ [cytosol] + Phosphate [cytosol] + D-Xylose [cytosol] | several | - | k141_34_47 or (k141_23_115 and k141_42_19) or (k141_26_53 and k141_26_93 and k141_35_17) | -
D-xylose transport in via proton symport | H+ [extracellular space] + D-Xylose [extracellular space] → H+ [cytosol] + D-Xylose [cytosol] | several | - | k141_2_51 or k141_43_18 | -
Facilitated diffusion | Folate [extracellular space] → Folate [cytosol] | several | - | k141_46_87 | -
Acetoin transport via ABC system | R Acetoin [extracellular space] + ATP [cytosol] + H2O [cytosol] → R Acetoin [cytosol] + ADP [cytosol] + H+ [cytosol] + Phosphate [cytosol] | several | - | k141_25_33 or (k141_18_41 and k141_18_43 and k141_24_56) | -
Acetoin efflux  via ABC system | R Acetoin [cytosol] + ATP [cytosol] + H2O [cytosol] → R Acetoin [extracellular space] + ADP [cytosol] + H+ [cytosol] + Phosphate [cytosol] | several | - | k141_18_41 and k141_18_43 and k141_24_56 | -
Cadminum transport out via antiport | Cadmium [cytosol] + H+ [extracellular space] + Potassium [extracellular space] → Cadmium [extracellular space] + H+ [cytosol] + Potassium [cytosol] | several | - | k141_26_135 | -
Potassium transport via uniport (facilitated diffusion) | Potassium [extracellular space] ⇌ Potassium [cytosol] | several | - | k141_24_50 or k141_41_220 | -
Ammonium transport out via K+ antiport | Potassium [cytosol] + Ammonium [extracellular space] → Potassium [extracellular space] + Ammonium [cytosol] | several | - | k141_41_11 | -
Zinc transport out via antiport | H+ [extracellular space] + Potassium [extracellular space] + Zinc [cytosol] → H+ [cytosol] + Potassium [cytosol] + Zinc [extracellular space] | several | - | k141_26_135 | -
Zinc transport via ABC system | ATP [cytosol] + H2O [cytosol] + Zinc [extracellular space] → ADP [cytosol] + H+ [cytosol] + Phosphate [cytosol] + Zinc [cytosol] | several | 3.6.3.5 | k141_16_12 or k141_24_56 or k141_24_96 or k141_31_100 or k141_31_96 or k141_35_21 | -
Cobalt (Co+2) transport via diffusion (extracellular to cytoplasm) | Co2+ [cytosol] ⇌ Co2+ [extracellular space] | several | - | k141_31_129 | -
Cobalt transport via ABC system | ATP [cytosol] + Co2+ [extracellular space] + H2O [cytosol] → ADP [cytosol] + Co2+ [cytosol] + H+ [cytosol] + Phosphate [cytosol] | several | - | k141_24_23 or k141_31_96 or k141_46_87 | -
Copper transport via ABC system | ATP [cytosol] + Copper [extracellular space] + H2O [cytosol] → ADP [cytosol] + Copper [cytosol] + H+ [cytosol] + Phosphate [cytosol] | several | 3.6.3.4 | k141_16_12 | -
Copper export via ATPase | ATP [cytosol] + Copper [cytosol] + H2O [cytosol] → ADP [cytosol] + Copper [extracellular space] + H+ [cytosol] + Phosphate [cytosol] | several | 3.6.3.4 | k141_16_12 | -
Magnesium transport via ABC system | ATP [cytosol] + H2O [cytosol] + Magnesium [extracellular space] → ADP [cytosol] + H+ [cytosol] + Magnesium [cytosol] + Phosphate [cytosol] | several | 3.6.3.2 | k141_31_129 | -
Magnesium transport in/out via permease (no H+) | Magnesium [cytosol] ⇌ Magnesium [extracellular space] | several | - | k141_31_129 | -
Manganese transport via ABC system | ATP [cytosol] + H2O [cytosol] + Manganese [extracellular space] → ADP [cytosol] + H+ [cytosol] + Manganese [cytosol] + Phosphate [cytosol] | several | 3.6.3.35 | k141_24_56 or k141_24_96 or k141_31_88 | -
T0034b | ATP [cytosol] + H2O [cytosol] + Manganese [cytosol] → ADP [cytosol] + H+ [cytosol] + Manganese [extracellular space] + Phosphate [cytosol] | several | 3.6.3.35 | k141_24_96 | -
Manganese transport in via proton symport | H+ [extracellular space] + Manganese [extracellular space] → H+ [cytosol] + Manganese [cytosol] | several | - | k141_14_5 | -
Mn2t | 2 H+ [extracellular space] + Manganese [cytosol] → 2 H+ [cytosol] + Manganese [extracellular space] | several | - | k141_14_5 | -
Molybdate transport via ABC system | ATP [cytosol] + H2O [cytosol] + Molybdate [extracellular space] → ADP [cytosol] + H+ [cytosol] + Molybdate [cytosol] + Phosphate [cytosol] | several | 3.6.3.29 | k141_46_81 | -
T06232b | ATP [cytosol] + H2O [cytosol] + Molybdate [cytosol] → ADP [cytosol] + H+ [cytosol] + Molybdate [extracellular space] + Phosphate [cytosol] | several | 3.6.3.29 | k141_46_81 | -
D-ribose transport via ABC system | ATP [cytosol] + H2O [cytosol] + D-Ribose [extracellular space] → ADP [cytosol] + H+ [cytosol] + Phosphate [cytosol] + D-Ribose [cytosol] | several | 3.6.3.17 | (k141_23_116 and k141_42_18) or (k141_23_117 and k141_42_18) or (k141_26_113 and k141_41_229) or (k141_2_52 and k141_30_6) or (k141_23_114 and k141_23_115 and k141_23_117) or (k141_23_114 and k141_23_116 and k141_42_18) or (k141_23_114 and k141_23_117 and k141_42_18) or (k141_14_14 and k141_26_112 and k141_41_229 and k141_42_33) | -
D ribose transport out via ABC system | ATP [cytosol] + H2O [cytosol] + D-Ribose [cytosol] → ADP [cytosol] + H+ [cytosol] + Phosphate [cytosol] + D-Ribose [extracellular space] | several | - | k141_23_114 and k141_23_117 and k141_42_18 | -